Lactobacillus crustorum JCM 15951 (Tjmoutinho/Lactobacillus): Reactions with no subsystem (part 2 of 2)
Organism: Companilactobacillus crustorum
301 reactions and 202 genes.

- NAD + (R)-Mandelate ⇌ NADH + H+ + Benzoylformate in the cytosol. rxn02687 (EC 1.1.1.379, 1.2.1.-), encoded by 1423737_._3_._peg_._874.
- ATP + Volemulose ⇌ ADP + Sedoheptulose 1-phosphate in the cytosol. ATP:sedoheptulose 1-phosphotransferase (EC 2.7.1.3), encoded by 1423737_._3_._peg_._1196.
- NADH + 2 H+ + Riboflavin ⇌ NAD + Reduced riboflavin in the cytosol. reduced-riboflavin:NAD+ oxidoreductase (EC 1.5.1.30, 1.5.1.41), encoded by 1423737_._3_._peg_._1216.
- H+ + ALCTT → CO2 + ACTN in the cytosol. 2-Acetolactate carboxy-lyase (EC 4.1.1.5), encoded by 1423737_._3_._peg_._824.
- NAD + TTP ⇌ NADP + H+ + dTDP in the cytosol. NAD kinase (dTTP) (EC 2.7.1.23), encoded by 1423737_._3_._peg_._457.
- H2O + gly-pro-L → Glycine + L-Proline in the cytosol. methionyl aminopeptidase, encoded by 1423737_._3_._peg_._513 or 1423737_._3_._peg_._920.
- ATP + CoA + fa4 → PPi + AMP + fa4coa in the cytosol. FACOAL150(anteiso) (EC 6.2.1.3), encoded by 1423737_._3_._peg_._113 or 1423737_._3_._peg_._12 or 1423737_._3_._peg_._121.
- CTP + 1,2-diisotetradecanoyl-sn-glycerol 3-phosphate ⇌ PPi + H+ + CDP-1,2-diisotetradecanoylglycerol in the cytosol. isotetradecanoyl-phosphatidate cytidylyltransferase (EC 2.7.7.41), encoded by 1423737_._3_._peg_._1458.
- L-Lactate + Ubiquinone-8 → Pyruvate + Ubiquinol-8 in the cytosol. lactate oxidation (EC 1.1.2.3), encoded by 1423737_._3_._peg_._1066 or 1423737_._3_._peg_._1946 or 1423737_._3_._peg_._1947.
- TPP + ALCTT ⇌ Pyruvate + 2-Hydroxyethyl-ThPP in the cytosol. 2-Acetolactate pyruvate-lyase (carboxylating) (EC 2.2.1.6), encoded by 1423737_._3_._peg_._825.
- H2O + H+ + Biuret ⇌ CO2 + NH3 + Urea in the cytosol. Biuret amidohydrolase (EC 3.5.1.84), encoded by 1423737_._3_._peg_._1643 or 1423737_._3_._peg_._1961.
- 24 ATP + 24 D-Alanine + Isopentadecanoyllipoteichoic acid (n=24), linked, unsubstituted → 24 PPi + 24 AMP + 48 H+ + Isopentadecanoyllipoteichoic acid (n=24), linked, D-alanine substituted in the cytosol. isopentadecanoyl-lipoteichoic acid synthesis (n=24), unlinked, D-alanine substituted, encoded by 1423737_._3_._peg_._782.
- ATP + NH3 + Undecaprenyl-diphospho-N-acetylmuramoyl-(N-acetylglucosamine)-L-alanyl-D-glutamyl-L-lysyl-D-alanyl-D-alanine → ADP + Phosphate + H+ + Undecaprenyl-diphospho-N-acetylmuramoyl-(N-acetylglucosamine)-L-alanyl-D-glutaminyl-L-lysyl-D-alanyl-D-alanine in the cytosol. Undecaprenyl-diphospho-N-acetylmuramoyl-(N-acetylglucosamine)- (EC 6.3.1.2), encoded by 1423737_._3_._peg_._1599.
- H+ + dATP + GMP ⇌ GDP + dADP in the cytosol. guanylate kinase (GMP:dATP), encoded by 1423737_._3_._peg_._1209.
- NAD + 5beta-Cholestane-3alpha,7alpha,26-triol ⇌ NADH + H+ + 3alpha,7alpha-Dihydroxy-5beta-cholestan-26-al in the cytosol. rxn03282 (EC 1.1.1.1), encoded by 1423737_._3_._peg_._1317 or 1423737_._3_._peg_._721 or 1423737_._3_._peg_._953.
- H2O + Brachiose → 2 D-Glucose in the cytosol. Isomaltose 6-alpha-D-glucanohydrolase (EC 3.2.1.10), encoded by 1423737_._3_._peg_._1504 or 1423737_._3_._peg_._344.
- H2O + Maltopentaose ⇌ D-Glucose + Maltotetraose in the cytosol. Maltodextrin glucosidase (maltopentaose), encoded by 1423737_._3_._peg_._1504 or 1423737_._3_._peg_._344.
- H2O + Maltohexaose ⇌ D-Glucose + Maltopentaose in the cytosol. Maltodextrin glucosidase (maltohexaose), encoded by 1423737_._3_._peg_._1504 or 1423737_._3_._peg_._344.
- H2O + Maltotetraose ⇌ D-Glucose + Amylotriose in the cytosol. Maltodextrin glucosidase (maltotetraose), encoded by 1423737_._3_._peg_._1504 or 1423737_._3_._peg_._344.
- D-Glucose ⇌ D-Fructose in the cytosol. D-glucose aldose-ketose-isomerase (EC 5.3.1.5), encoded by 1423737_._3_._peg_._653.
- ATP + D-Fructose ⇌ ADP + H+ + D-fructose-6-phosphate in the cytosol. ATP:D-fructose 6-phosphotransferase (EC 2.7.1.1, 2.7.1.4), encoded by 1423737_._3_._peg_._318.
- ITP + D-fructose-6-phosphate ⇌ H+ + IDP + D-fructose-1,6-bisphosphate in the cytosol. ITP:D-fructose-6-phosphate 1-phosphotransferase (EC 2.7.1.11), encoded by 1423737_._3_._peg_._1918.
- UTP + D-fructose-6-phosphate ⇌ UDP + H+ + D-fructose-1,6-bisphosphate in the cytosol. UTP:D-fructose-6-phosphate 1-phosphotransferase (EC 2.7.1.11), encoded by 1423737_._3_._peg_._1918.
- ADP + D-fructose-6-phosphate ⇌ AMP + 2 H+ + D-fructose-1,6-bisphosphate in the cytosol. ADP:D-fructose-6-phosphate 1-phosphotransferase (EC 2.7.1.146), encoded by 1423737_._3_._peg_._251.
- CTP + D-fructose-6-phosphate ⇌ H+ + CDP + D-fructose-1,6-bisphosphate in the cytosol. CTP:D-fructose-6-phosphate 1-phosphotransferase (EC 2.7.1.11), encoded by 1423737_._3_._peg_._1918.
- D-mannose-6-phosphate ⇌ D-fructose-6-phosphate in the cytosol. D-mannose-6-phosphate aldose-ketose-isomerase (EC 5.3.1.8), encoded by 1423737_._3_._peg_._307.
- D-glucose-6-phosphate ⇌ D-fructose-6-phosphate in the cytosol. D-glucose-6-phosphate aldose-ketose-isomerase (EC 5.3.1.9), encoded by 1423737_._3_._peg_._653.
- H2O + Maltoheptaose ⇌ D-Glucose + Maltohexaose in the cytosol. Maltodextrin glucosidase (maltoheptaose), encoded by 1423737_._3_._peg_._1504 or 1423737_._3_._peg_._344.
- H2O + alpha-Methyl-D-glucoside ⇌ D-Glucose + Methanol in the cytosol. beta-glucosidase (methyl-alpha-D-glucoside) (EC 3.2.1.21), encoded by 1423737_._3_._peg_._667.
- H2O + beta-Methylglucoside ⇌ D-Glucose + Methanol in the cytosol. beta-glucosidase (EC 3.2.1.21), encoded by 1423737_._3_._peg_._667.
- → RNA transcription in the cytosol. RNA transcription, encoded by 1423737_._3_._peg_._1080 and 1423737_._3_._peg_._1081 and 1423737_._3_._peg_._1115 and 1423737_._3_._peg_._1424 and 1423737_._3_._peg_._1463 and 1423737_._3_._peg_._1685 and 1423737_._3_._peg_._2016 and 1423737_._3_._peg_._2073 and 1423737_._3_._peg_._2074.
- H2O + 1-tetradec-7-enoyl-sn-glycerol 3-phosphate → 2 H+ + Glycerol-3-phosphate + tetradecenoate in the cytosol. Lysophospholipase L1 (2-acylglycerophosphotidate, n-C14:1) (periplasm) (EC 3.1.1.5), encoded by 1423737_._3_._peg_._580.
- H2O + N-Methylhexanamide ⇌ Methanamine + Hexanoate in the cytosol. N-Methylhexanamide amidohydrolase (EC 3.5.1.39), encoded by 1423737_._3_._peg_._1856.
- CTP + 1,2-didodecanoyl-sn-glycerol 3-phosphate ⇌ PPi + H+ + CDP-1,2-didodecanoylglycerol in the cytosol. CDP-diacylglycerol synthetase (n-C12:0) (EC 2.7.7.41), encoded by 1423737_._3_._peg_._1458.
- alpha-D-Hexose 1-phosphate ⇌ alpha-D-Hexose 6-phosphate in the cytosol. alpha-D-Hexose 1-phosphate 1,6-phosphomutase (EC 5.4.2.2), encoded by 1423737_._3_._peg_._1512 or 1423737_._3_._peg_._1933.
- Acetyl-CoA + Maltose → CoA + Acetyl-maltose in the cytosol. Acetyl-CoA:maltose O-acetyltransferase (EC 2.3.1.79), encoded by 1423737_._3_._peg_._132.
- 24 ATP + 24 D-Alanine + Isotetradecanoyllipoteichoic acid (n=24), linked, unsubstituted → 24 PPi + 24 AMP + 48 H+ + Isotetradecanoyllipoteichoic acid (n=24), linked, D-alanine substituted in the cytosol. isotetradecanoyl-lipoteichoic acid synthesis (n=24), unlinked, D-alanine substituted, encoded by 1423737_._3_._peg_._782.
- H2O + Ala-Leu → L-Alanine + L-Leucine in the cytosol. aminopeptidase (EC 3.4.13.18), encoded by 1423737_._3_._peg_._513 or 1423737_._3_._peg_._920.
- H+ + 3-Hydroxy-L-glutamate ⇌ CO2 + GABOB in the cytosol. 3-Hydroxy-L-glutamate 1-carboxy-lyase (EC 4.1.1.16), encoded by 1423737_._3_._peg_._1730.
- NAD + Secondary alcohol ⇌ NADH + H+ + Ketone in the cytosol. Secondary_alcohol:NAD+ oxidoreductase (EC 1.1.1.1), encoded by 1423737_._3_._peg_._1317 or 1423737_._3_._peg_._721 or 1423737_._3_._peg_._953.
- 24 UDP-glucose + Myristoyllipoteichoic acid (n=24), linked, unsubstituted ⇌ 24 UDP + Myristoyllipoteichoic acid (n=24), linked, glucose substituted in the cytosol. myristoyl-lipoteichoic acid synthesis (n=24), linked, glucose substituted (EC 2.4.1.52), encoded by 1423737_._3_._peg_._237.
- ATP + CoA + fa12 → PPi + AMP + fa12coa in the cytosol. FACOAL170(anteiso) (EC 6.2.1.3), encoded by 1423737_._3_._peg_._113 or 1423737_._3_._peg_._12 or 1423737_._3_._peg_._121.
- → Protein biosynthesis in the cytosol. Protein biosynthesis, encoded by (1423737_._3_._peg_._1102 or 1423737_._3_._peg_._1132 or 1423737_._3_._peg_._786) and (1423737_._3_._peg_._1401 or 1423737_._3_._peg_._279) and 1423737_._3_._peg_._1058 and 1423737_._3_._peg_._1073 and 1423737_._3_._peg_._1078 and 1423737_._3_._peg_._1084 and 1423737_._3_._peg_._1085 and 1423737_._3_._peg_._1088 and 1423737_._3_._peg_._1089 and 1423737_._3_._peg_._1090 and 1423737_._3_._peg_._1091 and 1423737_._3_._peg_._1092 and 1423737_._3_._peg_._1093 and 1423737_._3_._peg_._1094 and 1423737_._3_._peg_._1095 and 1423737_._3_._peg_._1096 and 1423737_._3_._peg_._1097 and 1423737_._3_._peg_._1098 and 1423737_._3_._peg_._1099 and 1423737_._3_._peg_._1100 and 1423737_._3_._peg_._1101 and 1423737_._3_._peg_._1103 and 1423737_._3_._peg_._1104 and 1423737_._3_._peg_._1105 and 1423737_._3_._peg_._1106 and 1423737_._3_._peg_._1107 and 1423737_._3_._peg_._1108 and 1423737_._3_._peg_._1112 and 1423737_._3_._peg_._1113 and 1423737_._3_._peg_._1114 and 1423737_._3_._peg_._1116 and 1423737_._3_._peg_._1121 and 1423737_._3_._peg_._1122 and 1423737_._3_._peg_._1206 and 1423737_._3_._peg_._1220 and 1423737_._3_._peg_._1222 and 1423737_._3_._peg_._1406 and 1423737_._3_._peg_._1407 and 1423737_._3_._peg_._1418 and 1423737_._3_._peg_._1429 and 1423737_._3_._peg_._1432 and 1423737_._3_._peg_._1453 and 1423737_._3_._peg_._1539 and 1423737_._3_._peg_._1666 and 1423737_._3_._peg_._1667 and 1423737_._3_._peg_._1673 and 1423737_._3_._peg_._1682 and 1423737_._3_._peg_._1683 and 1423737_._3_._peg_._180 and 1423737_._3_._peg_._188 and 1423737_._3_._peg_._189 and 1423737_._3_._peg_._1967 and 1423737_._3_._peg_._2017 and 1423737_._3_._peg_._2024 and 1423737_._3_._peg_._2026 and 1423737_._3_._peg_._2030 and 1423737_._3_._peg_._223 and 1423737_._3_._peg_._274 and 1423737_._3_._peg_._275 and 1423737_._3_._peg_._283 and 1423737_._3_._peg_._284 and 1423737_._3_._peg_._377 and 1423737_._3_._peg_._381 and 1423737_._3_._peg_._405 and 1423737_._3_._peg_._480 and 1423737_._3_._peg_._542 and 1423737_._3_._peg_._543 and 1423737_._3_._peg_._560 and 1423737_._3_._peg_._572 and 1423737_._3_._peg_._839 and 1423737_._3_._peg_._863 and 1423737_._3_._peg_._982 and 1423737_._3_._peg_._987 and 1423737_._3_._peg_._988.
- CTP + 1,2-dihexadec-9-enoyl-sn-glycerol 3-phosphate ⇌ PPi + H+ + CDP-1,2-dihexadec-9-enoylglycerol in the cytosol. CDP-diacylglycerol synthetase (n-C16:1) (EC 2.7.7.41), encoded by 1423737_._3_._peg_._1458.
- H2O + GM2 ⇌ Neu5Ac + GA2 in the cytosol. rxn06752 (EC 3.2.1.18), encoded by 1423737_._3_._peg_._667.
- Neu5Ac + LacCer ⇌ H2O + GM3 in the cytosol. rxn06394 (EC 3.2.1.18), encoded by 1423737_._3_._peg_._667.
- H2O + GT1b ⇌ Neu5Ac + GD1b in the cytosol. rxn03467 (EC 3.2.1.18), encoded by 1423737_._3_._peg_._667.
- Neu5Ac + GM1 ⇌ H2O + GD1a in the cytosol. rxn06760 (EC 3.2.1.18), encoded by 1423737_._3_._peg_._667.
- CMP-N-acetylneuraminate + GD1a ⇌ CMP + H+ + GT1b in the cytosol. rxn03185 (EC 2.4.99.8), encoded by 1423737_._3_._peg_._1213.
- CMP-N-acetylneuraminate + GM1 ⇌ CMP + H+ + GD1b in the cytosol. rxn06759 (EC 2.4.99.8), encoded by 1423737_._3_._peg_._1213.
- CTP + 1,2-dianteisopentadecanoyl-sn-glycerol 3-phosphate ⇌ PPi + H+ + CDP-1,2-dianteisopentadecanoylglycerol in the cytosol. anteisopentadecanoyl-phosphatidate cytidylyltransferase (EC 2.7.7.41), encoded by 1423737_._3_._peg_._1458.
- H2O + 2-Acyl-sn-glycero-3-phosphoglycerol tetradec-7-enoyl → H+ + Glycerophosphoglycerol + tetradecenoate in the cytosol. Lysophospholipase L2 (2-acylglycerophosphoglycerol, n-C14:1) (EC 3.1.1.5), encoded by 1423737_._3_._peg_._580.
- 24 ATP + 24 D-Alanine + Palmitoyllipoteichoic acid (n=24), linked, unsubstituted → 24 PPi + 24 AMP + 48 H+ + Palmitoyllipoteichoic acid (n=24), linked, D-alanine substituted in the cytosol. palmitoyl-lipoteichoic acid synthesis (n=24), unlinked, D-alanine substituted, encoded by 1423737_._3_._peg_._782.
- 24 ATP + 24 D-Alanine + Isohexadecanoyllipoteichoic acid (n=24), linked, unsubstituted → 24 PPi + 24 AMP + 48 H+ + Isohexadecanoyllipoteichoic acid (n=24), linked, D-alanine substituted in the cytosol. isohexadecanoyl-lipoteichoic acid synthesis (n=24), unlinked, D-alanine substituted, encoded by 1423737_._3_._peg_._782.
- 5 H2O + Dextrin → 6 D-Glucose in the cytosol. Maltodextrin glucosidase (dextrin), encoded by 1423737_._3_._peg_._1504 or 1423737_._3_._peg_._344.
- 24 UDP-glucose + Anteisopentadecanoyllipoteichoic acid (n=24), linked, unsubstituted ⇌ 24 UDP + Anteisopentadecanoyllipoteichoic acid (n=24), linked, glucose substituted in the cytosol. anteisopentadecanoyl-lipoteichoic acid synthesis (n=24), linked, glucose substituted (EC 2.4.1.52), encoded by 1423737_._3_._peg_._237.
- UDP-glucosamine ⇌ UDP-galactosamine in the cytosol. UDPglucosamine 4-epimerase (EC 5.1.3.16), encoded by 1423737_._3_._peg_._1476.
- H2O + Arbutin-6P ⇌ D-glucose-6-phosphate + Quinol in the cytosol. Arbutin 6-phosphate glucohydrolase (EC 3.2.1.86), encoded by 1423737_._3_._peg_._1187 or 1423737_._3_._peg_._1188 or 1423737_._3_._peg_._1264 or 1423737_._3_._peg_._156 or 1423737_._3_._peg_._157 or 1423737_._3_._peg_._1590 or 1423737_._3_._peg_._2179 or 1423737_._3_._peg_._663 or 1423737_._3_._peg_._664.
- Phosphate + Trehalose 6-phosphate ⇌ D-glucose-6-phosphate + beta-D-Glucose 1-phosphate in the cytosol. trehalose 6-phosphate:phosphate b-D-glucosyltransferase (EC 2.4.1.216), encoded by 1423737_._3_._peg_._1355 or 1423737_._3_._peg_._1934.
- H2O + Salicin-6P → D-glucose-6-phosphate + Saligenin in the cytosol. 6-phospho-beta-glucosidase, encoded by 1423737_._3_._peg_._1187 or 1423737_._3_._peg_._1188 or 1423737_._3_._peg_._1264 or 1423737_._3_._peg_._156 or 1423737_._3_._peg_._157 or 1423737_._3_._peg_._1590 or 1423737_._3_._peg_._2179 or 1423737_._3_._peg_._663 or 1423737_._3_._peg_._664.
- ATP + Phycite ⇌ ADP + D-Erythritol 4-phosphate in the cytosol. ATP:erythritol 4-phosphotransferase (EC 2.7.1.27), encoded by 1423737_._3_._peg_._231 or 1423737_._3_._peg_._232 or 1423737_._3_._peg_._358.
- H2O + 5-Hydroxyisourate → CO2 + H+ + (R)-Allantoin in the cytosol. rxn04132, no gene assigned.
- 24 ATP + 24 D-Alanine + Anteisopentadecanoyllipoteichoic acid (n=24), linked, unsubstituted → 24 PPi + 24 AMP + 47 H+ + Anteisopentadecanoyllipoteichoic acid (n=24), linked, D-alanine substituted in the cytosol. anteisopentadecanoyl-lipoteichoic acid synthesis (n=24), unlinked, D-alanine substituted, encoded by 1423737_._3_._peg_._782.
- H2O + Se-Adenosylselenohomocysteine ⇌ Adenosine + Selenohomocysteine in the cytosol. Se-Adenosylselenohomocysteine hydrolase (EC 3.3.1.1), encoded by 1423737_._3_._peg_._98.
- H2O + 2-Acyl-sn-glycero-3-phosphoethanolamine tetradec-7-enoyl → H+ + Glycerophosphoethanolamine + tetradecenoate in the cytosol. Lysophospholipase L2 (2-acylglycerophosphoethanolamine, n-C14:1) (EC 3.1.1.5), encoded by 1423737_._3_._peg_._580.
- ATP + Protein histidine ⇌ ADP + H+ + Protein N-pros-phosphohistidine in the cytosol. ATP:protein-L-histidine N(pi)-phosphotransferase (EC 2.7.13.1), encoded by 1423737_._3_._peg_._1370 or 1423737_._3_._peg_._1989 or 1423737_._3_._peg_._723.
- ATP + CoA + fa1 → PPi + AMP + fa1coa in the cytosol. FACOAL140(ISO) (EC 6.2.1.3), encoded by 1423737_._3_._peg_._113 or 1423737_._3_._peg_._12 or 1423737_._3_._peg_._121.
- 24 UDP-glucose + Isotetradecanoyllipoteichoic acid (n=24), linked, unsubstituted ⇌ 24 UDP + Isotetradecanoyllipoteichoic acid (n=24), linked, glucose substituted in the cytosol. isotetradecanoyl-lipoteichoic acid synthesis (n=24), linked, glucose substituted (EC 2.4.1.52), encoded by 1423737_._3_._peg_._237.
- CTP + 1,2-dioctadec-11-enoyl-sn-glycerol 3-phosphate ⇌ PPi + H+ + CDP-1,2-dioctadec-11-enoylglycerol in the cytosol. CDP-diacylglycerol synthetase (n-C18:1) (EC 2.7.7.41), encoded by 1423737_._3_._peg_._1458.
- CMP-N-acetylneuraminate + GM2 ⇌ CMP + H+ + GD2 in the cytosol. rxn06750 (EC 2.4.99.8), encoded by 1423737_._3_._peg_._1213.
- H+ + Malonate → CO2 + Acetate in the cytosol. malonate carboxy-lyase (biotin-independent/biotin-dependent) (EC 4.1.1.88, 4.1.1.89), encoded by 1423737_._3_._peg_._1899 and 1423737_._3_._peg_._1901 and 1423737_._3_._peg_._1901.
- CTP + 1,2-dihexadecanoyl-sn-glycerol 3-phosphate ⇌ PPi + H+ + CDP-1,2-dihexadecanoylglycerol in the cytosol. CDP-diacylglycerol synthetase (n-C16:0) (EC 2.7.7.41), encoded by 1423737_._3_._peg_._1458.
- Protein serine ⇌ [Protein]-D-serine in the cytosol. [Protein]-L-serine epimerase (EC 5.1.1.16), encoded by 1423737_._3_._peg_._488.
- ATP + CoA + fa11 → PPi + AMP + fa11coa in the cytosol. FACOAL170(ISO) (EC 6.2.1.3), encoded by 1423737_._3_._peg_._113 or 1423737_._3_._peg_._12 or 1423737_._3_._peg_._121.
- CMP-N-acetylneuraminate + alpha-N-Acetylneuraminyl-2,3-beta-D-galactosyl-R ⇌ CMP + H+ + alpha-N-Acetylneuraminyl-2,8-alpha-N-acetylneuraminyl-2,3-beta-D- galactosyl-R in the cytosol. CMP-N-acetylneuraminate:alpha-N-acetylneuraminyl-2,3-beta-D-galactoside alpha-2,8-N-acetylneuraminyltransferase (EC 2.4.99.8), encoded by 1423737_._3_._peg_._1213.
- H2O + H+ + L-2-Lysophosphatidylethanolamine → Glycerophosphoethanolamine + ocdca in the cytosol. Lysophospholipase L1 (2-acylglycerophosphoethanolamine, n-C18:0) (periplasm) (EC 3.1.1.5), encoded by 1423737_._3_._peg_._580.
- 24 UDP-glucose + Isohexadecanoyllipoteichoic acid (n=24), linked, unsubstituted ⇌ 24 UDP + Isohexadecanoyllipoteichoic acid (n=24), linked, glucose substituted in the cytosol. isohexadecanoyl-lipoteichoic acid synthesis (n=24), linked, glucose substituted (EC 2.4.1.52), encoded by 1423737_._3_._peg_._237.
- 3-Lysolecithin ⇌ 2-Lysolecithin in the cytosol. Lysolecithin 2,3-acylmutase (EC 5.4.1.1), encoded by 1423737_._3_._peg_._1882 or 1423737_._3_._peg_._738.
- ATP + CoA + fa3 → PPi + AMP + fa3coa in the cytosol. FACOAL150(ISO) (EC 6.2.1.3), encoded by 1423737_._3_._peg_._113 or 1423737_._3_._peg_._12 or 1423737_._3_._peg_._121.
- NADP + CoA + GSH ⇌ NADPH + CoA-glutathione in the cytosol. CoA,glutathione:NADP+ oxidoreductase (disulfide-forming) (EC 1.8.1.10), encoded by 1423737_._3_._peg_._1287.
- CTP + 1,2-diisopentadecanoyl-sn-glycerol 3-phosphate ⇌ PPi + H+ + CDP-1,2-diisopentadecanoylglycerol in the cytosol. isopentadecanoyl-phosphatidate cytidylyltransferase (EC 2.7.7.41), encoded by 1423737_._3_._peg_._1458.
- NAD + Dihydrolipoamide ⇌ NADH + H+ + Lipoamide in the cytosol. Dihydrolipoamide:NAD+ oxidoreductase (EC 1.8.1.4), encoded by 1423737_._3_._peg_._1648.
- 2-Oxoglutarate + H+ + Lipoamide ⇌ CO2 + S-Succinyldihydrolipoamide in the cytosol. 2-oxoglutarate:[dihydrolipoyllysine-residue succinyltransferase]-lipoyllysine 2-oxidoreductase (decarboxylating, acceptor-succinylating) (EC 1.2.4.2), encoded by 1423737_._3_._peg_._9.
- H2O + 2-tetradec-7-enoyl-sn-glycerol 3-phosphate → 2 H+ + Glycerol-3-phosphate + tetradecenoate in the cytosol. Lysophospholipase L2 (2-acylglycerophosphotidate, n-C14:1) (EC 3.1.1.5), encoded by 1423737_._3_._peg_._580.
- H2O + cellobiose 6-phoshate → D-Glucose + D-glucose-6-phosphate in the cytosol. 6-phospho-beta-D-glucosyl-(1->4)-D-glucose 6-phosphoglucohydrolase (EC 3.2.1.86), encoded by (1423737_._3_._peg_._1187 or 1423737_._3_._peg_._1188 or 1423737_._3_._peg_._1264 or 1423737_._3_._peg_._156 or 1423737_._3_._peg_._157 or 1423737_._3_._peg_._1590 or 1423737_._3_._peg_._2179 or 1423737_._3_._peg_._663 or 1423737_._3_._peg_._664) or (1423737_._3_._peg_._1187 or 1423737_._3_._peg_._1188 or 1423737_._3_._peg_._1264 or 1423737_._3_._peg_._156 or 1423737_._3_._peg_._157 or 1423737_._3_._peg_._1590 or 1423737_._3_._peg_._2179 or 1423737_._3_._peg_._663 or 1423737_._3_._peg_._664).
- ATP + NH3 + Undecaprenyl-diphospho-N-acetylmuramoyl--N-acetylglucosamine-L-ala-D-glu-meso-2-6-diaminopimeloyl-D-ala-D-ala → ADP + Phosphate + H+ + Undecaprenyl-diphospho-N-acetylmuramoyl-(N-acetylglucosamine)-L-alanyl-D-glutaminyl-meso-2,6-diaminopimeloyl-D-alanyl-D-alanine in the cytosol. Undecaprenyl-diphospho-N-acetylmuramoyl-(N-acetylglucosamine)- (EC 6.3.1.2), encoded by 1423737_._3_._peg_._1599.
- AMP + Triphosphate ⇌ ADP + PPi in the cytosol. adenylate kinase (Inorganic triphosphate), encoded by 1423737_._3_._peg_._1110.
- H2O + 5-Hydroxyisourate → CO2 + H+ + Allantoin in the cytosol. rxn04133, no gene assigned.
- H2O2 + trdrd → 2 H2O + trdox in the cytosol. hydrogen peroxide reductase (thioredoxin) (EC 1.11.1.-), encoded by Thioredoxin or Thioredoxin.
- CTP + 1,2-ditetradecanoyl-sn-glycerol 3-phosphate ⇌ PPi + H+ + CDP-1,2-ditetradecanoylglycerol in the cytosol. CDP-diacylglycerol synthetase (n-C14:0) (EC 2.7.7.41), encoded by 1423737_._3_._peg_._1458.
- 2-Dehydropantoate ⇌ Formaldehyde + 3-Methyl-2-oxobutanoate in the cytosol. 2-dehydropantoate formaldehyde-lyase (3-methyl-2-oxobutanoate-forming) (EC 2.1.2.11, 4.1.2.12), encoded by 1423737_._3_._peg_._1448.
- NAD + Formaldehyde + Mycothiol ⇌ NADH + H+ + S-Formylmycothiol in the cytosol. formaldehyde:NAD+ oxidoreductase (mycothiol-formylating) (EC 1.2.1.-, 1.2.1.66), encoded by 1423737_._3_._peg_._874.
- H2O + Aryl dialkyl phosphate ⇌ H+ + Phenol + Dialkyl phosphate in the cytosol. rxn11584 (EC 3.1.8.1), encoded by 1423737_._3_._peg_._1147.
- H2O + Adenosine 3-5-bisphosphate → Phosphate + AMP in the cytosol. Adenosine 3',5'-bisphosphate 3'-phosphohydrolase (EC 3.1.3.7), no gene assigned.
- O2 + 2 2-Octaprenylphenol → 2 2-Octaprenyl-6-hydroxyphenol in the cytosol. 2-octaprenylphenol hydroxylase, no gene assigned.
- O2 + 2-Octaprenyl-6-methoxyphenol → H2O + 2-Octaprenyl-6-methoxy-1,4-benzoquinone in the cytosol. 2-octaprenyl-6-methoxyphenol hydroxylase, no gene assigned.
- Isopentenyldiphosphate + all-trans-Hexaprenyl diphosphate → PPi + H+ + all-trans-Heptaprenyl diphosphate in the cytosol. trans-hexaprenyltranstransferase (EC 2.5.1.-, 2.5.1.30), no gene assigned.
- Isopentenyldiphosphate + all-trans-Heptaprenyl diphosphate → PPi + H+ + Farnesylfarnesylgeraniol in the cytosol. rxn12008 (EC 2.5.1.-), no gene assigned.
- 45 CDPglycerol + N-Acetyl-beta-D-mannosaminyl-1,4-N-acetyl-D- glucosaminyldiphosphoundecaprenol → 45 CMP + 45 H+ + Prenol-45n teichoic acid in the cytosol. CDP-glycerol:poly(glycerophosphate) glycerophosphotransferase (EC 2.7.8.12), no gene assigned.
- 45 UDP-glucose + Prenol-45n teichoic acid ⇌ 45 UDP + Prenol-45n teichoic acid-glucose substituted in the cytosol. Poly(glycerol-phosphate) alpha-glucosyltransferase (EC 2.4.1.52), encoded by 1423737_._3_._peg_._237.
- 45 ATP + 45 D-Alanine + Prenol-45n teichoic acid → 45 PPi + 45 AMP + 90 H+ + Prenol-45n teichoic acid-alanine substituted in the cytosol. D-alanine-poly(phosphoribitol) ligase (EC 6.1.1.13), encoded by 1423737_._3_._peg_._782 and 1423737_._3_._peg_._784 and 1423737_._3_._peg_._785.
- H2O + 30 UDP-glucose + 30 UDP-N-acetyl-D-galactosamine → 30 UDP + 30 H+ + 30 UMP + tcam in the cytosol. TECA4S, no gene assigned.
- NADH + H+ + Menaquinone 8 → NAD + Menaquinol 8 in the cytosol. NADH dehydrogenase (menaquinone-8 & 0 protons) (EC 1.6.5.3), encoded by 1423737_._3_._peg_._1994.
- L-Lactate + Menaquinone 8 → Pyruvate + Menaquinol 8 in the cytosol. L-Lactate dehydrogenase (menaquinone) (EC 1.1.2.3), encoded by 1423737_._3_._peg_._1066 or 1423737_._3_._peg_._1946 or 1423737_._3_._peg_._1947.
- S-Adenosyl-L-methionine + Phospholipid olefinic fatty acid ⇌ S-Adenosyl-homocysteine + H+ + Phospholipid methylene fatty acid in the cytosol. S-Adenosyl-L-methionine:unsaturated-phospholipid methyltransferase (methenylating) (EC 2.1.1.16), encoded by 1423737_._3_._peg_._2106.
- S-Adenosyl-homocysteine + H+ + Menaquinone 7 → S-Adenosyl-L-methionine + 2dmmq7 in the cytosol. S-adenosylmethione:2-demthylmenaquinone methyltransferase (menaquinone 7), no gene assigned.
- S-Adenosyl-L-methionine + 2-Demethylmenaquinone 8 → S-Adenosyl-homocysteine + H+ + Menaquinone 8 in the cytosol. S-adenosylmethione:2-demethylmenaquinone methyltransferase, no gene assigned.
- NADH + CO2 + PPi + H+ + 2dmmq7 → NAD + 1-4-Dihydroxy-2-naphthoate + all-trans-Heptaprenyl diphosphate in the cytosol. 1,4-dihydroxy-2-naphthoate octaprenyltransferase, no gene assigned.
- Isovaleryl-CoA + ACP → CoA + H+ + isovaleryl-ACP in the cytosol. 3-methylbutanoyl-CoA:[acyl-carrier-protein] transferase (EC 2.3.1.0), no gene assigned.
- Malonyl-acyl-carrierprotein- + isovaleryl-ACP → CO2 + ACP + 5-methyl-3-oxo-hexanoyl-ACP in the cytosol. 3-methylbutanoyl-ACP:malonyl-[acyl-carrier-protein] C-acyltransferase (decarboxylating) (EC 2.3.1.0), no gene assigned.
- 2-Methylbutyryl-CoA + ACP → CoA + H+ + 2-methylbutyryl-ACP in the cytosol. 2-methylbutanoyl-CoA:[acyl-carrier-protein] transferase (EC 2.3.1.0), no gene assigned.
- Malonyl-acyl-carrierprotein- + 2-methylbutyryl-ACP → CO2 + ACP + 4-methyl-3-oxo-hexanoyl-ACP in the cytosol. 4-methyl-3-oxo-hexanoyl-ACP:malonyl-[acyl-carrier-protein] C-acyltransferase (decarboxylating) (EC 2.3.1.0), no gene assigned.
- 8 H2O + 16 NADP + 7 CO2 + 7 ACP + Octadecanoyl-ACP → 16 NADPH + 15 H+ + Acetoacetyl-ACP + 7 Malonyl-acyl-carrierprotein- in the cytosol. Fatty acid biosynthesis (n-C18:0), no gene assigned.
- Malonyl-acyl-carrierprotein- + 5-methyl-hexanoyl-ACP → CO2 + ACP + 7-methyl-3-oxo-octanoyl-ACP in the cytosol. 5-methyl-hexanoyl-ACP:malonyl-[acyl-carrier-protein] C-acyltransferase (decarboxylating) (EC 2.3.1.0), no gene assigned.
- NADPH + H+ + 7-methyl-3-oxo-octanoyl-ACP → NADP + 7-methyl-3-hydroxy-octanoyl-ACP in the cytosol. 7-methyl-3-oxo-octanoyl-ACP:NADP+ oxidoreductase (EC 1.1.1.0), no gene assigned.
- 7-methyl-3-hydroxy-octanoyl-ACP → H2O + 7-methyl-trans-oct-2-enoyl-ACP in the cytosol. 7-methyl-3-hydroxy-octanoyl-ACP hydro-lyase (EC 4.2.1.0), no gene assigned.
- NADPH + H+ + 7-methyl-trans-oct-2-enoyl-ACP → NADP + 7-methyl-octanoyl-ACP in the cytosol. 7-methyl-trans-oct-2-enoyl-ACP:NADP+ oxidoreductase (A-specific) (EC 1.3.1.0), no gene assigned.
- Malonyl-acyl-carrierprotein- + 7-methyl-octanoyl-ACP → CO2 + ACP + 9-methyl-3-oxo-decanoyl-ACP in the cytosol. 7-methyl-octanoyl-ACP:malonyl-[acyl-carrier-protein] C-acyltransferase (decarboxylating) (EC 2.3.1.0), no gene assigned.
- NADPH + H+ + 9-methyl-3-oxo-decanoyl-ACP → NADP + 9-methyl-3-hydroxy-decanoyl-ACP in the cytosol. 9-methyl-3-oxo-decanoyl-ACP:NADP+ oxidoreductase (EC 1.1.1.0), no gene assigned.
- 9-methyl-3-hydroxy-decanoyl-ACP → H2O + 9-methyl-trans-dec-2-enoyl-ACP in the cytosol. 9-methyl-3-hydroxy-decanoyl-ACP hydro-lyase (EC 4.2.1.0), no gene assigned.
- NADPH + H+ + 9-methyl-trans-dec-2-enoyl-ACP → NADP + 9-methyl-decanoyl-ACP in the cytosol. 9-methyl-trans-dec-2-enoyl-ACP:NADP+ oxidoreductase (A-specific) (EC 1.3.1.0), no gene assigned.
- Malonyl-acyl-carrierprotein- + 9-methyl-decanoyl-ACP → CO2 + ACP + 11-methyl-3-oxo-dodecanoyl-ACP in the cytosol. 9-methyl-decanoyl-ACP:malonyl-[acyl-carrier-protein] C-acyltransferase (decarboxylating) (EC 2.3.1.0), no gene assigned.
- NADPH + H+ + 11-methyl-3-oxo-dodecanoyl-ACP → NADP + 11-methyl-3-hydroxy-dodecanoyl-ACP in the cytosol. 11-methyl-3-oxo-dodecanoyl-ACP:NADP+ oxidoreductase (EC 1.1.1.0), no gene assigned.
- 11-methyl-3-hydroxy-dodecanoyl-ACP → H2O + 11-methyl-trans-dodec-2-enoyl-ACP in the cytosol. 11-methyl-3-hydroxy-dodecanoyl-ACP hydro-lyase (EC 4.2.1.0), no gene assigned.
- NADPH + H+ + 11-methyl-trans-dodec-2-enoyl-ACP → NADP + 11-methyl-dodecanoyl-ACP in the cytosol. 11-methyl-trans-dodec-2-enoyl-ACP:NADP+ oxidoreductase (A-specific) (EC 1.3.1.0), no gene assigned.
- Malonyl-acyl-carrierprotein- + 11-methyl-dodecanoyl-ACP → CO2 + ACP + 13-methyl-3-oxo-tetra-decanoyl-ACP in the cytosol. 11-methyl-dodecanoyl-ACP:malonyl-[acyl-carrier-protein] C-acyltransferase (decarboxylating) (EC 2.3.1.0), no gene assigned.
- NADPH + H+ + 13-methyl-3-oxo-tetra-decanoyl-ACP → NADP + 13-methyl-3-hydroxy-tetra-decanoyl-ACP in the cytosol. 13-methyl-3-oxo-tetra-decanoyl-ACP:NADP+ oxidoreductase (EC 1.1.1.0), no gene assigned.
- 13-methyl-3-hydroxy-tetra-decanoyl-ACP → H2O + 13-methyl-trans-tetra-dec-2-enoyl-ACP in the cytosol. 13-methyl-3-hydroxy-tetra-decanoyl-ACP hydro-lyase (EC 4.2.1.0), no gene assigned.
- NADPH + H+ + 13-methyl-trans-tetra-dec-2-enoyl-ACP → NADP + 13-methyl-tetra-decanoyl-ACP in the cytosol. 13-methyl-trans-tetra-dec-2-enoyl-ACP:NADP+ oxidoreductase (A-specific) (EC 1.3.1.0), no gene assigned.
- Malonyl-acyl-carrierprotein- + 13-methyl-tetra-decanoyl-ACP → CO2 + ACP + 15-methyl-3-oxo-hexa-decanoyl-ACP in the cytosol. 13-methyl-tetra-decanoyl-ACP:malonyl-[acyl-carrier-protein] C-acyltransferase (decarboxylating) (EC 2.3.1.0), no gene assigned.
- NADPH + H+ + 15-methyl-3-oxo-hexa-decanoyl-ACP → NADP + 15-methyl-3-hydroxy-hexa-decanoyl-ACP in the cytosol. 15-methyl-3-oxo-hexa-decanoyl-ACP:NADP+ oxidoreductase (EC 1.1.1.0), no gene assigned.
- 15-methyl-3-hydroxy-hexa-decanoyl-ACP → H2O + 15-methyl-trans-hexa-dec-2-enoyl-ACP in the cytosol. 15-methyl-3-hydroxy-hexa-decanoyl-ACP hydro-lyase (EC 4.2.1.0), no gene assigned.
- NADPH + H+ + 15-methyl-trans-hexa-dec-2-enoyl-ACP → NADP + 15-methyl-hexa-decanoyl-ACP in the cytosol. 15-methyl-trans-hexa-dec-2-enoyl-ACP:NADP+ oxidoreductase (A-specific) (EC 1.3.1.0), no gene assigned.
- CoA + 2 H+ + 15-methyl-hexa-decanoyl-ACP → fa11coa + ACP in the cytosol. 15-methyl-hexa-decanoyl-ACP:[acyl-carrier-protein] transferase (EC 2.3.1.0), no gene assigned.
- Malonyl-acyl-carrierprotein- + 12-methyl-tetra-decanoyl-ACP → CO2 + ACP + 14-methyl-3-oxo-hexa-decanoyl-ACP in the cytosol. 12-methyl-tetra-decanoyl-ACP:malonyl-[acyl-carrier-protein] C-acyltransferase (decarboxylating) (EC 2.3.1.0), no gene assigned.
- NADPH + H+ + 14-methyl-3-oxo-hexa-decanoyl-ACP → NADP + 14-methyl-3-hydroxy-hexa-decanoyl-ACP in the cytosol. 14-methyl-3-oxo-hexa-decanoyl-ACP:NADP+ oxidoreductase (EC 1.1.1.0), no gene assigned.
- 14-methyl-3-hydroxy-hexa-decanoyl-ACP → H2O + 14-methyl-trans-hexa-dec-2-enoyl-ACP in the cytosol. 14-methyl-3-hydroxy-hexa-decanoyl-ACP hydro-lyase (EC 4.2.1.0), no gene assigned.
- NADPH + H+ + 14-methyl-trans-hexa-dec-2-enoyl-ACP → NADP + 14-methyl-hexa-decanoyl-ACP in the cytosol. 14-methyl-trans-hexa-dec-2-enoyl-ACP:NADP+ oxidoreductase (A-specific) (EC 1.3.1.0), no gene assigned.
- CoA + 2 H+ + 14-methyl-hexa-decanoyl-ACP → fa12coa + ACP in the cytosol. 14-methyl-hexa-decanoyl-ACP:[acyl-carrier-protein] transferase (EC 2.3.1.0), no gene assigned.
- Malonyl-acyl-carrierprotein- + 8-methyl-decanoyl-ACP → CO2 + ACP + 10-methyl-3-oxo-dodecanoyl-ACP in the cytosol. 8-methyl-decanoyl-ACP:malonyl-[acyl-carrier-protein] C-acyltransferase (decarboxylating) (EC 2.3.1.0), no gene assigned.
- NADPH + H+ + 10-methyl-3-oxo-dodecanoyl-ACP → NADP + 10-methyl-3-hydroxy-dodecanoyl-ACP in the cytosol. 10-methyl-3-oxo-dodecanoyl-ACP:NADP+ oxidoreductase (EC 1.1.1.0), no gene assigned.
- 10-methyl-3-hydroxy-dodecanoyl-ACP → H2O + 10-methyl-trans-dodec-2-enoyl-ACP in the cytosol. 10-methyl-3-hydroxy-dodecanoyl-ACP hydro-lyase (EC 4.2.1.0), no gene assigned.
- NADPH + H+ + 10-methyl-trans-dodec-2-enoyl-ACP → NADP + 10-methyl-dodecanoyl-ACP in the cytosol. 10-methyl-trans-dodec-2-enoyl-ACP:NADP+ oxidoreductase (A-specific) (EC 1.3.1.0), no gene assigned.
- Malonyl-acyl-carrierprotein- + 10-methyl-dodecanoyl-ACP → CO2 + ACP + 12-methyl-3-oxo-tetra-decanoyl-ACP in the cytosol. 10-methyl-dodecanoyl-ACP:malonyl-[acyl-carrier-protein] C-acyltransferase (decarboxylating) (EC 2.3.1.0), no gene assigned.
- NADPH + H+ + 12-methyl-3-oxo-tetra-decanoyl-ACP → NADP + 12-methyl-3-hydroxy-tetra-decanoyl-ACP in the cytosol. 12-methyl-3-oxo-tetra-decanoyl-ACP:NADP+ oxidoreductase (EC 1.1.1.0), no gene assigned.
- 12-methyl-3-hydroxy-tetra-decanoyl-ACP → H2O + 12-methyl-trans-tetra-dec-2-enoyl-ACP in the cytosol. 12-methyl-3-hydroxy-tetra-decanoyl-ACP hydro-lyase (EC 4.2.1.0), no gene assigned.
- NADH + H+ + 12-methyl-trans-tetra-dec-2-enoyl-ACP → NAD + 12-methyl-tetra-decanoyl-ACP in the cytosol. 12-methyl-trans-tetra-dec-2-enoyl-ACP:NAD+ oxidoreductase (A-specific) (EC 1.3.1.0), no gene assigned.
- Malonyl-acyl-carrierprotein- + 4-methyl-hexanoyl-ACP → CO2 + ACP + 6-methyl-3-oxo-octanoyl-ACP in the cytosol. 4-methyl-hexanoyl-ACP:malonyl-[acyl-carrier-protein] C-acyltransferase (decarboxylating) (EC 2.3.1.0), no gene assigned.
- NADPH + H+ + 6-methyl-3-oxo-octanoyl-ACP → NADP + 6-methyl-3-hydroxy-octanoyl-ACP in the cytosol. 6-methyl-3-oxo-octanoyl-ACP:NADP+ oxidoreductase (EC 1.1.1.0), no gene assigned.
- 6-methyl-3-hydroxy-octanoyl-ACP → H2O + 6-methyl-trans-oct-2-enoyl-ACP in the cytosol. 6-methyl-3-hydroxy-octanoyl-ACP hydro-lyase (EC 4.2.1.0), no gene assigned.
- NADPH + H+ + 6-methyl-trans-oct-2-enoyl-ACP → NADP + 6-methyl-octanoyl-ACP in the cytosol. 6-methyl-trans-oct-2-enoyl-ACP:NADP+ oxidoreductase (A-specific) (EC 1.3.1.0), no gene assigned.
- Malonyl-acyl-carrierprotein- + 6-methyl-octanoyl-ACP → CO2 + ACP + 8-methyl-3-oxo-decanoyl-ACP in the cytosol. 6-methyl-octanoyl-ACP:malonyl-[acyl-carrier-protein] C-acyltransferase (decarboxylating) (EC 2.3.1.0), no gene assigned.
- NADPH + H+ + 8-methyl-3-oxo-decanoyl-ACP → NADP + 8-methyl-3-hydroxy-decanoyl-ACP in the cytosol. 8-methyl-3-oxo-decanoyl-ACP:NADP+ oxidoreductase (EC 1.1.1.0), no gene assigned.
- 8-methyl-3-hydroxy-decanoyl-ACP → H2O + 8-methyl-trans-dec-2-enoyl-ACP in the cytosol. 8-methyl-3-hydroxy-decanoyl-ACP hydro-lyase (EC 4.2.1.0), no gene assigned.
- NADPH + H+ + 8-methyl-trans-dec-2-enoyl-ACP → NADP + 8-methyl-decanoyl-ACP in the cytosol. 8-methyl-trans-dec-2-enoyl-ACP:NADP+ oxidoreductase (A-specific) (EC 1.3.1.0), no gene assigned.
- NADPH + H+ + 4-methyl-3-oxo-hexanoyl-ACP → NADP + 4-methyl-3-hydroxy-hexanoyl-ACP in the cytosol. 4-methyl-3-oxo-hexanoyl-ACP:NADP+ oxidoreductase (EC 1.1.1.0), no gene assigned.
- 4-methyl-3-hydroxy-hexanoyl-ACP → H2O + 4-methyl-trans-hex-2-enoyl-ACP in the cytosol. 4-methyl-3-hydroxy-hexanoyl-ACP hydro-lyase (EC 4.2.1.0), no gene assigned.
- NADPH + H+ + 4-methyl-trans-hex-2-enoyl-ACP → NADP + 4-methyl-hexanoyl-ACP in the cytosol. 4-methyl-trans-hex-2-enoyl-ACP:NADP+ oxidoreductase (A-specific) (EC 1.3.1.0), no gene assigned.
- NADPH + H+ + 5-methyl-3-oxo-hexanoyl-ACP → NADP + 5-methyl-3-hydroxy-hexanoyl-ACP in the cytosol. 5-methyl-3-oxo-hexanoyl-ACP:NADP+ oxidoreductase (EC 1.1.1.0), no gene assigned.
- 5-methyl-3-hydroxy-hexanoyl-ACP → H2O + 5-methyl-trans-hex-2-enoyl-ACP in the cytosol. 5-methyl-3-hydroxy-hexanoyl-ACP hydro-lyase (EC 4.2.1.0), no gene assigned.
- NADPH + H+ + 5-methyl-trans-hex-2-enoyl-ACP → NADP + 5-methyl-hexanoyl-ACP in the cytosol. 5-methyl-trans-hex-2-enoyl-ACP:NADP+ oxidoreductase (A-specific) (EC 1.3.1.0), no gene assigned.